S4_minglc_871_04-11-2021 (andreas-wagner-uzh/community-assembly-2022): Reactions with no subsystem (part 2 of 3)
Organism: an organism or community that the file does not name
750 reactions.

- L-Glutamate + H+ => CO2 + 4abut in the cytosol. ijo1366_ECOLI_821_GLUDC, no gene assigned.
- L-Aspartate + phpyr <=> Oxaloacetate + L-Phenylalanine in the cytosol. L-Aspartate:phenylpyruvate aminotransferase, no gene assigned.
- ATP + Oxaloacetate => ADP + CO2 + Phosphoenolpyruvate in the cytosol. ijo1366_ECOLI_542_PPCK, no gene assigned.
- Phosphoenolpyruvate + skm5p <=> Phosphate + 3psme in the cytosol. ijo1366_ECOLI_1118_PSCVT, no gene assigned.
- 3psme => Phosphate + chor in the cytosol. ijo1366_ECOLI_244_CHORS, no gene assigned.
- chor => pphn in the cytosol. ijo1366_ECOLI_619_CHORM, no gene assigned.
- L-Glutamine + chor => Pyruvate + L-Glutamate + H+ + anth in the cytosol. ijo1366_ECOLI_621_ANS, no gene assigned.
- Pyruvate + aspsa => 2 H2O + H+ + 23dhdp in the cytosol. ijo1366_ECOLI_445_DHDPS, no gene assigned.
- Pyruvate + H+ + DL-Glyceraldehyde 3-phosphate => CO2 + dxyl5p in the cytosol. ijo1366_ECOLI_776_DXPS, no gene assigned.
- ATP + L-Tyrosine + L-Cysteine + dxyl5p => 4hba + H2O + CO2 + PPi + AMP + L-Alanine + H+ + 4mpetz in the cytosol. ECOLI_462_THZPSN, no gene assigned.
- ATP + L-Alanine + uamr => ADP + Phosphate + H+ + uama in the cytosol. ijo1366_ECOLI_382_UAMAS, no gene assigned.
- ATP + glu-D + uama => ADP + Phosphate + H+ + uamag in the cytosol. ijo1366_ECOLI_500_UAMAGS, no gene assigned.
- ATP + 26dap-M + uamag => ADP + Phosphate + H+ + ugmd in the cytosol. ijo1366_ECOLI_79_UAAGDS, no gene assigned.
- ATP + alaala + ugmd => ADP + Phosphate + H+ + UDP-N-acetylmuramoyl-L-Ala-D-gamma-Glu-6-carboxy-L-Lys-(D-Ala)2 in the cytosol. ijo1366_ECOLI_386_UGMDDS, no gene assigned.
- Undecaprenylphosphate + UDP-N-acetylmuramoyl-L-Ala-D-gamma-Glu-6-carboxy-L-Lys-(D-Ala)2 => ump + uagmda in the cytosol. ijo1366_ECOLI_1161_PAPPT3, no gene assigned.
- ATP + ump <=> ADP + udp in the cytosol. ijo1366_ECOLI_571_UMPK, no gene assigned.
- uacgam + uagmda => udp + H+ + uaagmda in the cytosol. ijo1366_ECOLI_1156_UAGPT3, no gene assigned.
- L-Alanine <=> D-Alanine in the cytosol. ijo1366_ECOLI_385_ALAR, no gene assigned.
- Acetyl-CoA + D-Alanine <=> CoA + 2-Amino-4-oxopentanoate in the cytosol. 2-amino-4-ketopentanoate thiolase, no gene assigned.
- ATP + 2 D-Alanine <=> ADP + Phosphate + H+ + alaala in the cytosol. ijo1366_ECOLI_5_ALAALAr, no gene assigned.
- L-Alanine + Pimeloyl-[acyl-carrier protein] => CO2 + ACP + 8aonn in the cytosol. 8-amino-7-oxononanoate synthase, no gene assigned.
- Malonyl-CoA + ACP <=> CoA + Malonyl-acyl-carrierprotein- in the cytosol. ijo1366_ECOLI_336_MCOATA, no gene assigned.
- H+ + Malonyl-acyl-carrierprotein- + palmACP => 3-Oxooctadecanoyl-[acyl-carrier protein] + CO2 + ACP in the cytosol. ijo1366_ECOLI_883_3OAS180, no gene assigned.
- uacgam + 3hmrsACP <=> ACP + u3aga in the cytosol. ijo1366_ECOLI_206_UAGAAT, no gene assigned.
- ATP + ACP + Tetradecenoate (n-C14:1) => PPi + AMP + Cis-tetradec-7-enoyl-[acyl-carrier protein] (n-C14:1) in the cytosol. ijo1366_ECOLI_335_AACPS2, no gene assigned.
- H+ + Malonyl-acyl-carrierprotein- + Cis-tetradec-7-enoyl-[acyl-carrier protein] (n-C14:1) => 3-oxo-cis-palm-9-eoyl-[acyl-carrier protein] + CO2 + ACP in the cytosol. ijo1366_ECOLI_884_3OAS161, no gene assigned.
- 3-oxo-cis-palm-9-eoyl-[acyl-carrier protein] + NADPH + H+ => (R)-3-hydroxy-cis-palm-9-eoyl-[acyl-carrier protein] + NADP in the cytosol. ijo1366_ECOLI_224_3OAR161, no gene assigned.
- (R)-3-hydroxy-cis-palm-9-eoyl-[acyl-carrier protein] => H2O + Trans-3-cis-9-palmitoleoyl-[acyl-carrier protein] in the cytosol. ijo1366_ECOLI_191_3HAD161, no gene assigned.
- NADH + H+ + Trans-3-cis-9-palmitoleoyl-[acyl-carrier protein] => NAD + Cis-hexadec-9-enoyl-[acyl-carrier protein] (n-C16:1) in the cytosol. ijo1366_ECOLI_898_EAR161x, no gene assigned.
- Glycerol-3-phosphate + Cis-hexadec-9-enoyl-[acyl-carrier protein] (n-C16:1) => 1-hexadec-9-enoyl-sn-glycerol 3-phosphate + ACP in the cytosol. ijo1366_ECOLI_836_G3PAT161, no gene assigned.
- 1-hexadec-9-enoyl-sn-glycerol 3-phosphate + Cis-hexadec-9-enoyl-[acyl-carrier protein] (n-C16:1) => ACP + 1,2-dihexadec-9-enoyl-sn-glycerol 3-phosphate in the cytosol. ijo1366_ECOLI_56_AGPAT161, no gene assigned.
- ATP + ACP + Decanoate => PPi + AMP + Decanoyl-ACP in the cytosol. ijo1366_ECOLI_327_AACPS8, no gene assigned.
- H+ + Malonyl-acyl-carrierprotein- + Decanoyl-ACP => CO2 + ACP + 3oddecACP in the cytosol. ijo1366_ECOLI_667_3OAS120, no gene assigned.
- ATP + ACP + hdca => PPi + AMP + palmACP in the cytosol. ijo1366_ECOLI_329_AACPS3, no gene assigned.
- 1-hexadecanoyl-sn-glycerol 3-phosphate + palmACP => ACP + 1,2-dihexadecanoyl-sn-glycerol 3-phosphate in the cytosol. ijo1366_ECOLI_57_AGPAT160, no gene assigned.
- CTP + H+ + 1,2-dihexadecanoyl-sn-glycerol 3-phosphate => PPi + CDP-1,2-dihexadecanoylglycerol in the cytosol. ijo1366_ECOLI_644_DASYN160, no gene assigned.
- L-Serine + CDP-1,2-dihexadecanoylglycerol => CMP + H+ + Phosphatidylserine (dihexadecanoyl, n-C16:0) in the cytosol. ijo1366_ECOLI_601_PSSA160, no gene assigned.
- H+ + Phosphatidylserine (dihexadecanoyl, n-C16:0) => CO2 + Phosphatidylethanolamine (dihexadecanoyl, n-C16:0) in the cytosol. ijo1366_ECOLI_928_PSD160, no gene assigned.
- Glycerol-3-phosphate + palmACP => 1-hexadecanoyl-sn-glycerol 3-phosphate + ACP in the cytosol. ijo1366_ECOLI_842_G3PAT160, no gene assigned.
- NADPH + H+ + 3oddecACP <=> NADP + 3hddecACP in the cytosol. ijo1366_ECOLI_228_3OAR120, no gene assigned.
- 3hddecACP => H2O + tddec2eACP in the cytosol. ijo1366_ECOLI_197_3HAD120, no gene assigned.
- NADPH + H+ + tddec2eACP => NADP + ddcaACP in the cytosol. ijo1366_ECOLI_912_EAR120y, no gene assigned.
- H+ + Malonyl-acyl-carrierprotein- + ddcaACP => CO2 + ACP + 3omrsACP in the cytosol. ijo1366_ECOLI_677_3OAS140, no gene assigned.
- NADPH + H+ + 3omrsACP <=> NADP + 3hmrsACP in the cytosol. ijo1366_ECOLI_233_3OAR140, no gene assigned.
- 3hmrsACP + u3hga => H+ + ACP + u23ga in the cytosol. ijo1366_ECOLI_205_U23GAAT, no gene assigned.
- u23ga + lipidX => udp + H+ + lipidAds in the cytosol. ijo1366_ECOLI_1074_LPADSS, no gene assigned.
- ATP + lipidAds => ADP + H+ + 2,3,2'3'-Tetrakis(beta-hydroxymyristoyl)-D-glucosaminyl-1,6-beta-D-glucosamine 1,4'-bisphosphate in the cytosol. ijo1366_ECOLI_537_TDSK, no gene assigned.
- ckdo + 2,3,2'3'-Tetrakis(beta-hydroxymyristoyl)-D-glucosaminyl-1,6-beta-D-glucosamine 1,4'-bisphosphate => CMP + H+ + kdolipid4 in the cytosol. ijo1366_ECOLI_627_MOAT, no gene assigned.
- kdolipid4 + ckdo => CMP + H+ + kdo2lipid4 in the cytosol. ijo1366_ECOLI_626_MOAT2, no gene assigned.
- ddcaACP + kdo2lipid4 => ACP + kdo2lipid4L in the cytosol. ijo1366_ECOLI_679_EDTXS1, no gene assigned.
- myrsACP + kdo2lipid4L => ACP + lipa in the cytosol. ijo1366_ECOLI_1062_EDTXS2, no gene assigned.
- lipa + adphep-LD => ADP + H+ + Heptosyl-kdo2-lipidA in the cytosol. ijo1366_ECOLI_355_HEPT1, no gene assigned.
- H2O + u23ga => 2 H+ + ump + lipidX in the cytosol. ijo1366_ECOLI_1029_USHD, no gene assigned.
- 3hmrsACP => H2O + tmrs2eACP in the cytosol. ijo1366_ECOLI_204_3HAD140, no gene assigned.
- NADH + H+ + tmrs2eACP => NAD + myrsACP in the cytosol. ijo1366_ECOLI_902_EAR140x, no gene assigned.
- H+ + Malonyl-acyl-carrierprotein- + myrsACP => CO2 + ACP + 3opalmACP in the cytosol. ijo1366_ECOLI_881_3OAS160, no gene assigned.
- NADPH + H+ + 3opalmACP <=> NADP + 3hpalmACP in the cytosol. ijo1366_ECOLI_238_3OAR160, no gene assigned.
- 3hpalmACP => H2O + tpalm2eACP in the cytosol. ijo1366_ECOLI_213_3HAD160, no gene assigned.
- NADPH + H+ + tpalm2eACP => NADP + palmACP in the cytosol. ijo1366_ECOLI_918_EAR160y, no gene assigned.
- H2O + myrsACP => H+ + ACP + ttdca in the cytosol. ijo1366_ECOLI_965_FA140ACPHi, no gene assigned.
- 2-Acyl-sn-glycero-3-phosphoethanolamine (n-C14:0) + ATP + ttdca => PPi + AMP + Phosphatidylethanolamine (ditetradecanoyl, n-C14:0) in the cytosol. ijo1366_ECOLI_84_2AGPEAT140, no gene assigned.
- Phosphate + H+ + ddcaACP => ACP + Dodecanoly-phosphate (n-C12:0) in the cytosol. Acyl-(acyl carrier protein):phosphate acyltransferase (C12:0), no gene assigned.
- H2O + Dodecanoly-phosphate (n-C12:0) => Phosphate + 2 H+ + ddca in the cytosol. Acylphosphatase (C12:0), no gene assigned.
- 2-Acyl-sn-glycero-3-phosphoglycerol (n-C12:0) + ATP + ddca => PPi + AMP + Phosphatidylglycerol (didodecanoyl, n-C12:0) in the cytosol. ijo1366_ECOLI_102_2AGPGAT120, no gene assigned.
- CTP + H+ + 1,2-dihexadec-9-enoyl-sn-glycerol 3-phosphate => PPi + CDP-1,2-dihexadec-9-enoylglycerol in the cytosol. ijo1366_ECOLI_645_DASYN161, no gene assigned.
- L-Serine + CDP-1,2-dihexadec-9-enoylglycerol => CMP + H+ + Phosphatidylserine (dihexadec-9-enoyl, n-C16:1) in the cytosol. ijo1366_ECOLI_598_PSSA161, no gene assigned.
- H+ + Phosphatidylserine (dihexadec-9-enoyl, n-C16:1) => CO2 + Phosphatidylethanolamine (dihexadec-9enoyl, n-C16:1) in the cytosol. ijo1366_ECOLI_929_PSD161, no gene assigned.
- Glycerol-3-phosphate + CDP-1,2-dihexadec-9-enoylglycerol => CMP + H+ + Phosphatidylglycerophosphate (dihexadec-9-enoyl, n-C16:1) in the cytosol. ijo1366_ECOLI_596_PGSA161, no gene assigned.
- H2O + Cis-hexadec-9-enoyl-[acyl-carrier protein] (n-C16:1) => H+ + ACP + Hexadecenoate (n-C16:1) in the cytosol. ijo1366_ECOLI_936_FA161ACPHi, no gene assigned.
- H2O + u3aga => Acetate + u3hga in the cytosol. ijo1366_ECOLI_1030_UHGADA, no gene assigned.
- H2O + N-Acetyl-4-O-acetylneuraminate <=> Acetate + acnam in the cytosol. N-Acetyl-4-O-acetylneuraminate 4-O-acetylhydrolase, no gene assigned.
- H+ + Malonyl-acyl-carrierprotein- + Malonyl-CoA methyl ester => CoA + CO2 + 3-Oxo-glutaryl-[acyl-carrier protein] methyl ester in the cytosol. 3-Oxo-glutaryl-[ACP] methyl ester synthase, no gene assigned.
- NADPH + H+ + 3-Oxo-glutaryl-[acyl-carrier protein] methyl ester => NADP + 3-Hydroxyglutaryl-[acyl-carrier protein] methyl ester in the cytosol. 3-Oxo-glutaryl-[ACP] methyl ester reductase, no gene assigned.
- 3-Hydroxyglutaryl-[acyl-carrier protein] methyl ester => H2O + Enoylglutaryl-[acyl-carrier protein] methyl ester in the cytosol. 3-Oxo-glutaryl-[ACP] methyl ester dehydratase, no gene assigned.
- NADPH + H+ + Enoylglutaryl-[acyl-carrier protein] methyl ester => NADP + Glutaryl-[acyl-carrier protein] methyl ester in the cytosol. Enoylglutaryl-[ACP] methyl ester reductase, no gene assigned.
- H+ + Malonyl-acyl-carrierprotein- + Glutaryl-[acyl-carrier protein] methyl ester => CO2 + ACP + 3-Oxo-pimeloyl-[acyl-carrier protein] methyl ester in the cytosol. 3-Oxo-pimeloyl-[ACP] methyl ester synthase, no gene assigned.
- NADPH + H+ + 3-Oxo-pimeloyl-[acyl-carrier protein] methyl ester => NADP + 3-Hydroxypimeloyl-[acyl-carrier protein] methyl ester in the cytosol. 3-Oxo-pimeloyl-[ACP] methyl ester reductase, no gene assigned.
- 3-Hydroxypimeloyl-[acyl-carrier protein] methyl ester => H2O + Enoylpimeloyl-[acyl-carrier protein] methyl ester in the cytosol. 3-Oxo-pimeloyl-[ACP] methyl ester dehydratase, no gene assigned.
- NADPH + H+ + Enoylpimeloyl-[acyl-carrier protein] methyl ester => NADP + Pimeloyl-[acyl-carrier protein] methyl ester in the cytosol. Enoylpimeloyl-[ACP] methyl ester reductase, no gene assigned.
- H2O + Pimeloyl-[acyl-carrier protein] methyl ester => meoh + Pimeloyl-[acyl-carrier protein] in the cytosol. Pimeloyl-[ACP] methyl ester esterase, no gene assigned.
- H+ + Malonyl-acyl-carrierprotein- + Cis-dec-3-enoyl-[acyl-carrier protein] (n-C10:1) => 3-oxo-cis-dodec-5-enoyl-[acyl-carrier protein] + CO2 + ACP in the cytosol. ijo1366_ECOLI_590_3OAS121, no gene assigned.
- 3-oxo-cis-dodec-5-enoyl-[acyl-carrier protein] + NADPH + H+ => (R)-3-hydroxy-cis-dodec-5-enoyl-[acyl-carrier protein] + NADP in the cytosol. ijo1366_ECOLI_222_3OAR121, no gene assigned.
- (R)-3-hydroxy-cis-dodec-5-enoyl-[acyl-carrier protein] => H2O + Trans-3-cis-5-dodecenoyl-[acyl-carrier protein] in the cytosol. ijo1366_ECOLI_188_3HAD121, no gene assigned.
- NADH + H+ + Trans-3-cis-5-dodecenoyl-[acyl-carrier protein] => NAD + Cis-dodec-5-enoyl-[acyl-carrier protein] (n-C12:1) in the cytosol. ijo1366_ECOLI_896_EAR121x, no gene assigned.
- H+ + Malonyl-acyl-carrierprotein- + Cis-dodec-5-enoyl-[acyl-carrier protein] (n-C12:1) => 3-oxo-cis-myristol-7-eoyl-[acyl-carrier protein] + CO2 + ACP in the cytosol. ijo1366_ECOLI_589_3OAS141, no gene assigned.
- 3-oxo-cis-myristol-7-eoyl-[acyl-carrier protein] + NADPH + H+ => (R)-3-hydroxy-cis-myristol-7-eoyl-[acyl-carrier protein] + NADP in the cytosol. ijo1366_ECOLI_223_3OAR141, no gene assigned.
- (R)-3-hydroxy-cis-myristol-7-eoyl-[acyl-carrier protein] => H2O + Trans-3-cis-7-myristoleoyl-[acyl-carrier protein] in the cytosol. ijo1366_ECOLI_190_3HAD141, no gene assigned.
- NADPH + H+ + Trans-3-cis-7-myristoleoyl-[acyl-carrier protein] => NADP + Cis-tetradec-7-enoyl-[acyl-carrier protein] (n-C14:1) in the cytosol. ijo1366_ECOLI_910_EAR141y, no gene assigned.
- Acetyl-CoA + H+ + Malonyl-acyl-carrierprotein- => CoA + CO2 + actACP in the cytosol. ijo1366_ECOLI_301_KAS15, no gene assigned.
- NADPH + H+ + actACP <=> NADP + 3haACP in the cytosol. ijo1366_ECOLI_338_3OAR40, no gene assigned.
- 3haACP => H2O + but2eACP in the cytosol. ijo1366_ECOLI_185_3HAD40, no gene assigned.
- NADH + H+ + but2eACP => NAD + Butyryl-ACP in the cytosol. ijo1366_ECOLI_583_EAR40x, no gene assigned.
- H+ + Malonyl-acyl-carrierprotein- + Butyryl-ACP => CO2 + ACP + 3-Oxohexanoyl-[acp] in the cytosol. ijo1366_ECOLI_585_3OAS60, no gene assigned.
- NADPH + H+ + 3-Oxohexanoyl-[acp] <=> NADP + 3hhexACP in the cytosol. ijo1366_ECOLI_232_3OAR60, no gene assigned.
- 3hhexACP => H2O + thex2eACP in the cytosol. ijo1366_ECOLI_203_3HAD60, no gene assigned.
- NADH + H+ + thex2eACP => NAD + Hexanoyl-ACP in the cytosol. ijo1366_ECOLI_901_EAR60x, no gene assigned.
- H+ + Malonyl-acyl-carrierprotein- + Hexanoyl-ACP => CO2 + ACP + 3-oxooctanoyl-acp in the cytosol. ijo1366_ECOLI_874_3OAS80, no gene assigned.
- NADPH + H+ + 3-oxooctanoyl-acp <=> NADP + 3hoctACP in the cytosol. ijo1366_ECOLI_235_3OAR80, no gene assigned.
- 3hoctACP => H2O + toct2eACP in the cytosol. ijo1366_ECOLI_210_3HAD80, no gene assigned.
- NADH + H+ + toct2eACP => NAD + ocACP in the cytosol. ijo1366_ECOLI_903_EAR80x, no gene assigned.
- H+ + Malonyl-acyl-carrierprotein- + ocACP => CO2 + ACP + 3-oxodecanoyl-acp in the cytosol. ijo1366_ECOLI_882_3OAS100, no gene assigned.
- NADPH + H+ + 3-oxodecanoyl-acp <=> NADP + (R)-3-Hydroxydecanoyl-[acyl-carrier protein] in the cytosol. ijo1366_ECOLI_229_3OAR100, no gene assigned.
- (R)-3-Hydroxydecanoyl-[acyl-carrier protein] => H2O + tdec2eACP in the cytosol. ijo1366_ECOLI_198_3HAD100, no gene assigned.
- tdec2eACP <=> Cis-dec-3-enoyl-[acyl-carrier protein] (n-C10:1) in the cytosol. ijo1366_ECOLI_1151_T2DECAI, no gene assigned.
- NADH + H+ + tdec2eACP => NAD + Decanoyl-ACP in the cytosol. ijo1366_ECOLI_900_EAR100x, no gene assigned.
- S-Adenosyl-L-methionine + 8aonn <=> dann + amob in the cytosol. ijo1366_ECOLI_281_AMAOTr, no gene assigned.
- ATP + CO2 + dann => ADP + Phosphate + 3 H+ + dtbt in the cytosol. ijo1366_ECOLI_453_DBTS, no gene assigned.
- S-Adenosyl-L-methionine + S + dtbt => L-Methionine + H+ + btn + dad-5 in the cytosol. ECOLI_395_BTS4, no gene assigned.
- H2O2 + L-Methionine => H2O + metsox-R-L in the cytosol. ECOLI_1041_METOX2s, no gene assigned.
- H2O2 + L-Methionine => H2O + metsox-S-L in the cytosol. ijo1366_ECOLI_1042_METOX1s, no gene assigned.
- trdrd + metsox-S-L => H2O + L-Methionine + trdox in the cytosol. ijo1366_ECOLI_1094_METSOXR1, no gene assigned.
- H2O + ATP + L-Methionine => Phosphate + PPi + S-Adenosyl-L-methionine in the cytosol. ijo1366_ECOLI_526_METAT, no gene assigned.
- 2 S-Adenosyl-L-methionine + cpppg3 => 2 CO2 + 2 L-Methionine + pppg9 + 2 dad-5 in the cytosol. ijo1366_ECOLI_6_CPPPGO2, no gene assigned.
- 1.5 O2 + pppg9 => 3 H2O + ppp9 in the cytosol. ijo1366_ECOLI_2_PPPGO, no gene assigned.
- Fe2+ + ppp9 => Heme + 2 H+ in the cytosol. ijo1366_ECOLI_754_FCLT, no gene assigned.
- H2O + dad-5 => 5'-deoxyribose + Adenine in the cytosol. ijo1366_ECOLI_663_5DOAN, no gene assigned.
- PRPP + Adenine => PPi + AMP in the cytosol. ijo1366_ECOLI_340_ADPT, no gene assigned.
- Phosphate + dad-2 <=> Adenine + deoxyribose-1-phosphate in the cytosol. ijo1366_ECOLI_662_PUNP2, no gene assigned.
- Phosphate + Deoxyguanosine <=> gua + deoxyribose-1-phosphate in the cytosol. ijo1366_ECOLI_683_PUNP4, no gene assigned.
- Phosphate + Deoxyinosine <=> HYXN + deoxyribose-1-phosphate in the cytosol. ijo1366_ECOLI_701_PUNP6, no gene assigned.
- Phosphate + ins <=> HYXN + r1p in the cytosol. ijo1366_ECOLI_1060_PUNP5, no gene assigned.
- H2O + NAD + HYXN => NADH + H+ + xan in the cytosol. ijo1366_ECOLI_941_HXAND, no gene assigned.
- PRPP + xan => PPi + xmp in the cytosol. ijo1366_ECOLI_1128_XPPT, no gene assigned.
- H2O + ATP + L-Glutamine + xmp => PPi + AMP + L-Glutamate + 2 H+ + GMP in the cytosol. ijo1366_ECOLI_498_GMPS2, no gene assigned.
- ATP + GMP <=> ADP + gdp in the cytosol. ijo1366_ECOLI_513_GK1, no gene assigned.
- r1p <=> ribose-5-phosphate in the cytosol. ijo1366_ECOLI_1131_PPM, no gene assigned.
- ATP + ribose-5-phosphate <=> AMP + H+ + PRPP in the cytosol. ijo1366_ECOLI_554_PRPPS, no gene assigned.
- 2 H+ + PRPP + quln => CO2 + PPi + Nicotinate ribonucleotide in the cytosol. ijo1366_ECOLI_33_NNDPR, no gene assigned.
- ATP + H+ + Nicotinate ribonucleotide <=> PPi + dnad in the cytosol. ijo1366_ECOLI_519_NNATr, no gene assigned.
- ura + PRPP => PPi + ump in the cytosol. ijo1366_ECOLI_1127_UPPRT, no gene assigned.
- H2O + L-Glutamine + PRPP => PPi + L-Glutamate + 5-Phosphoribosylamine in the cytosol. ijo1366_ECOLI_818_GLUPRT, no gene assigned.
- anth + PRPP => PPi + pran in the cytosol. ijo1366_ECOLI_414_ANPRT, no gene assigned.
- pran => 2cpr5p in the cytosol. ijo1366_ECOLI_1125_PRAIi, no gene assigned.
- H+ + 2cpr5p => H2O + CO2 + 3ig3p in the cytosol. ijo1366_ECOLI_125_IGPS, no gene assigned.
- L-Serine + 3ig3p => H2O + L-Tryptophan + DL-Glyceraldehyde 3-phosphate in the cytosol. ijo1366_ECOLI_218_TRPS1, no gene assigned.
- S-Adenosyl-L-methionine + L-Tryptophan <=> S-Adenosyl-homocysteine + Nmtrp in the cytosol. S-Adenosyl-L-methionine:L-tryptophan 2-C-methyltransferase, no gene assigned.
- H2O + O2 + Nmtrp => H2O2 + Formaldehyde + L-Tryptophan in the cytosol. ijo1366_ECOLI_1111_MTRPOX, no gene assigned.
- 2dhp <=> Formaldehyde + 3mob in the cytosol. 2-Hydroxy-2-isopropylbutanedioate formaldehyde-lyase, no gene assigned.
- H2O + O2 + Dimethylglycine <=> H2O2 + Formaldehyde + sarcs in the cytosol. N,N-Dimethylglycine:oxygen oxidoreductase (demethylating), no gene assigned.
- H2O + NADP + L-Valine <=> NADPH + NH3 + H+ + 3mob in the cytosol. L-valine:NADP+ oxidoreductase (deaminating), no gene assigned.
- H2O + Acetyl-CoA + 3mob => CoA + H+ + 3c3hmp in the cytosol. ijo1366_ECOLI_219_IPPS, no gene assigned.
- H2O + 2ippm <=> 3c3hmp in the cytosol. ijo1366_ECOLI_150_IPPMIb, no gene assigned.
- H2O + NADP + L-Tryptophan <=> NADPH + NH3 + H+ + Indolepyruvate in the cytosol. L-Tryptophan:NADP+ oxidoreductase (deaminating), no gene assigned.
- C00281 + DL-Glyceraldehyde 3-phosphate <=> D-fructose-6-phosphate + D-Erythrose4-phosphate in the cytosol. ECOLI_778_TALA, no gene assigned.
- DL-Glyceraldehyde 3-phosphate + s7p <=> D-fructose-6-phosphate + D-Erythrose4-phosphate in the cytosol. Transaldolase, no gene assigned.
- man6p <=> D-fructose-6-phosphate in the cytosol. ijo1366_ECOLI_1090_MAN6PI, no gene assigned.
- D-Xylulose5-phosphate + D-Erythrose4-phosphate <=> D-fructose-6-phosphate + DL-Glyceraldehyde 3-phosphate in the cytosol. ijo1366_ECOLI_728_TKT2, no gene assigned.
- ribose-5-phosphate + D-Xylulose5-phosphate <=> DL-Glyceraldehyde 3-phosphate + s7p in the cytosol. Transketolase, no gene assigned.
- D-fructose-1,6-bisphosphate <=> Glycerone-phosphate + DL-Glyceraldehyde 3-phosphate in the cytosol. ijo1366_ECOLI_753_FBA, no gene assigned.
- Glycerone-phosphate + iasp => 2 H2O + Phosphate + quln in the cytosol. ijo1366_ECOLI_688_QULNS, no gene assigned.
- rml1p <=> Glycerone-phosphate + lald-L in the cytosol. ijo1366_ECOLI_1135_RMPA, no gene assigned.
- Glycerone-phosphate <=> DL-Glyceraldehyde 3-phosphate in the cytosol. ijo1366_ECOLI_689_TPI, no gene assigned.
- ribose-5-phosphate + D-Xylulose5-phosphate <=> C00281 + DL-Glyceraldehyde 3-phosphate in the cytosol. ECOLI_1132_TKT1, no gene assigned.
- s17bp <=> Glycerone-phosphate + D-Erythrose4-phosphate in the cytosol. Sedoheptulose 1,7-bisphosphate D-glyceraldehyde-3-phosphate-lyase, no gene assigned.
- H2O + NAD + D-Erythrose4-phosphate <=> NADH + 2 H+ + 4per in the cytosol. ijo1366_ECOLI_726_E4PD, no gene assigned.
- NAD + 4per <=> NADH + H+ + ohpb in the cytosol. ijo1366_ECOLI_258_PERD, no gene assigned.
- H2O + Phosphoenolpyruvate + D-Erythrose4-phosphate => Phosphate + 2dda7p in the cytosol. ijo1366_ECOLI_727_DDPA, no gene assigned.
- 2dda7p => Phosphate + 3dhq in the cytosol. ijo1366_ECOLI_126_DHQS, no gene assigned.
- NAD + quin <=> NADH + 2 H+ + 3dhq in the cytosol. Quinate dehydrogenase, no gene assigned.
- 3dhq => H2O + 3dhsk in the cytosol. ijo1366_ECOLI_183_DHQTi, no gene assigned.
- NADP + 1,2-Propanediol <=> NADPH + H+ + lald-L in the cytosol. Propane-1,2-diol:NADP+ oxidoreductase, no gene assigned.
- s7p => gmhep7p in the cytosol. ijo1366_R05645, no gene assigned.
- ATP + gmhep7p => ADP + H+ + gmhep17bp in the cytosol. ijo1366_ECOLI_512_GMHEPK, no gene assigned.
- ATP + PRPP => PPi + prbatp in the cytosol. ijo1366_ECOLI_548_ATPPRT, no gene assigned.
- H2O + prbatp => PPi + H+ + prbamp in the cytosol. ijo1366_ECOLI_1009_PRATPP, no gene assigned.
- H2O + prbamp => prfp in the cytosol. ijo1366_ECOLI_1008_PRAMPC, no gene assigned.
- prfp <=> prlp in the cytosol. ijo1366_ECOLI_1126_PRMICI, no gene assigned.
- L-Glutamine + prlp => L-Glutamate + H+ + eig3p + aicar in the cytosol. ijo1366_ECOLI_819_IG3PS, no gene assigned.
- eig3p => H2O + imacp in the cytosol. ijo1366_ECOLI_729_IGPDH, no gene assigned.
- 10-Formyltetrahydrofolate + aicar <=> Tetrahydrofolate + fprica in the cytosol. ijo1366_ECOLI_42_AICART, no gene assigned.
- ATP + for + Tetrahydrofolate => ADP + Phosphate + 10-Formyltetrahydrofolate in the cytosol. Formate-tetrahydrofolate ligase, no gene assigned.
- H2O + methf <=> H+ + 10-Formyltetrahydrofolate in the cytosol. ijo1366_ECOLI_962_MTHFC, no gene assigned.
- L-Serine + Tetrahydrofolate <=> H2O + Glycine + 5-10-Methylenetetrahydrofolate in the cytosol. ijo1366_ECOLI_1146_GHMT2r, no gene assigned.
- H2O + Glycocyamine <=> Glycine + urea in the cytosol. Guanidinoacetate amidohydrolase, no gene assigned.
- NADP + 5-10-Methylenetetrahydrofolate <=> NADPH + methf in the cytosol. ijo1366_ECOLI_1096_MTHFD, no gene assigned.
- H2O + imp <=> fprica in the cytosol. ijo1366_ECOLI_946_IMPC, no gene assigned.
- 25aics <=> fum + aicar in the cytosol. ijo1366_ECOLI_73_ADSL2r, no gene assigned.
- fum + dhor-S => Succinate + orot in the cytosol. Fumarate dependent DHORD, no gene assigned.
- PPi + orot5p <=> PRPP + orot in the cytosol. ijo1366_ECOLI_1114_ORPT, no gene assigned.
- NADP + dhor-S <=> NADPH + H+ + orot in the cytosol. (S)-dihydroorotate:NADP+ oxidoreductase, no gene assigned.
- argsuc <=> L-Arginine + fum in the cytosol. ijo1366_ECOLI_426_ARGSL, no gene assigned.
- ribose-5-phosphate <=> ru5p-D in the cytosol. ijo1366_ECOLI_1133_RPI, no gene assigned.
- ru5p-D <=> ara5p in the cytosol. ijo1366_ECOLI_1138_A5PISO, no gene assigned.
- H2O + Phosphoenolpyruvate + ara5p => Phosphate + kdo8p in the cytosol. ijo1366_ECOLI_419_KDOPS, no gene assigned.
- H2O + kdo8p => Phosphate + KDO in the cytosol. ijo1366_ECOLI_950_KDOPP, no gene assigned.
- KDO <=> Pyruvate + D-Arabinose in the cytosol. 3-Deoxy-D-manno-octulosonate D-arabinose-lyase, no gene assigned.
- CoA + Pyruvate + 2 flxso <=> CO2 + Acetyl-CoA + H+ + 2 flxr in the cytosol. Pyruvate synthase, no gene assigned.
- Acetyl-CoA + Spermidine => CoA + H+ + n8aspmd in the cytosol. ijo1366_ECOLI_308_SPMDAT2, no gene assigned.
- Acetyl-CoA + gam1p => CoA + H+ + acgam1p in the cytosol. ijo1366_ECOLI_296_G1PACT, no gene assigned.
- UTP + H+ + acgam1p => PPi + uacgam in the cytosol. ijo1366_ECOLI_314_UAGDP, no gene assigned.
- uacgam + Phosphoenolpyruvate => Phosphate + uaccg in the cytosol. ijo1366_ECOLI_1119_UAGCVT, no gene assigned.
- NADPH + H+ + uaccg => NADP + uamr in the cytosol. ijo1366_ECOLI_920_UAPGR, no gene assigned.
- H2O + Acetyl-CoA + glx => CoA + H+ + L-Malate in the cytosol. ijo1366_ECOLI_299_MALS, no gene assigned.
- NADP + L-Malate => NADPH + CO2 + Pyruvate in the cytosol. ijo1366_ECOLI_1080_ME2, no gene assigned.
- NAD + lac-D <=> NADH + Pyruvate + H+ in the cytosol. ijo1366_ECOLI_1064_LDH_D, no gene assigned.
- Pyruvate + CTP <=> Phosphoenolpyruvate + cdp in the cytosol. CTP:pyruvate O2-phosphotransferase, no gene assigned.
- H2O + 2,3-Diaminopropionate <=> 2 NH3 + Pyruvate in the cytosol. 2,3-Diaminopropionate ammonia-lyase, no gene assigned.
- Pyruvate + H+ + 2-Oxobutyrate => CO2 + 2ahbut in the cytosol. ijo1366_ECOLI_159_ACHBS, no gene assigned.
- NADPH + H+ + 2ahbut <=> NADP + 23dhmp in the cytosol. ijo1366_ECOLI_123_KARA2, no gene assigned.
- 23dhmp => H2O + 3mop in the cytosol. ijo1366_ECOLI_71_DHAD2, no gene assigned.
- O2 + L-Malate => H2O2 + Oxaloacetate in the cytosol. (S)-Malate:oxygen oxidoreductase, no gene assigned.
- tartr-D <=> H2O + Oxaloacetate in the cytosol. (S,S)-tartrate hydro-lyase, no gene assigned.
- H2O + NADP + L-Aspartate <=> NADPH + NH3 + Oxaloacetate + H+ in the cytosol. L-aspartate:NADP+ oxidoreductase (deaminating), no gene assigned.
- CTP + flxr => H2O + dCTP + flxso in the cytosol. ECOLI_640_RNTR3c, no gene assigned.
- H2O + H+ + dCTP => dutp + NH3 in the cytosol. ijo1366_ECOLI_673_DCTPD, no gene assigned.
- ATP + dudp <=> ADP + dutp in the cytosol. ijo1366_ECOLI_477_NDPK6, no gene assigned.
- H2O + dCTP => PPi + H+ + dcmp in the cytosol. ijo1366_ECOLI_674_NTPP3, no gene assigned.
- NADPH + 2 flxso => NADP + H+ + 2 flxr in the cytosol. Flavodoxin reductase (NADPH), no gene assigned.
- GTP + 2 H+ + 2 flxr => H2O + dGTP + 2 flxso in the cytosol. Ribonucleoside-triphosphate reductase (GTP) (flavodoxin), no gene assigned.
- H2O + dGTP => Deoxyguanosine + Triphosphate in the cytosol. ijo1366_R01856, no gene assigned.
- ATP + H+ + cbi <=> Triphosphate + adocbi in the cytosol. Cobinamide adenyltransferase, no gene assigned.
- ATP + H+ + cbi <=> C03279 + adocbi in the cytosol. ECOLI_449_CBIAT, no gene assigned.
- ATP + PPi <=> ADP + C03279 in the cytosol. ECOLI_546_PPK2r, no gene assigned.
- ATP + 2 H+ + 2 flxr => H2O + dATP + 2 flxso in the cytosol. Ribonucleoside-triphosphate reductase (ATP) (flavodoxin), no gene assigned.
- CTP + KDO => PPi + ckdo in the cytosol. ijo1366_ECOLI_650_KDOCT2, no gene assigned.
- ckdo + Phospho-heptosyl-phospho-heptosyl-heptosyl-kdo2-lipidA => CMP + H+ + Kdo-phospho-heptosyl-phospho-heptosyl-heptosyl-kdo2-lipidA in the cytosol. ijo1366_ECOLI_628_MOAT3C, no gene assigned.
- ru5p-D => for + H+ + db4p in the cytosol. ijo1366_ECOLI_1137_DB4PS, no gene assigned.
- H2O + 2-Hydroxy-5-methyl-cis,cis-muconic semialdehyde <=> for + 2-Oxohex-trans-4-enoate in the cytosol. 2-Hydroxy-5-methyl-cis,cis-muconic semialdehyde formylhydrolase, no gene assigned.
- 4r5au + db4p => 2 H2O + Phosphate + dmlz in the cytosol. ijo1366_ECOLI_261_RBFSa, no gene assigned.
- 2 dmlz => Riboflavin + 4r5au in the cytosol. ijo1366_ECOLI_19_RBFSb, no gene assigned.
- ATP + Riboflavin => ADP + fmn + H+ in the cytosol. ijo1366_ECOLI_557_RBFK, no gene assigned.
- Glucose-1-phosphate + Riboflavin <=> D-Glucose + fmn in the cytosol. D-Glucose-1-phosphate:riboflavin 5'-phosphotransferase, no gene assigned.
- ATP + fmn + H+ => PPi + FAD in the cytosol. ijo1366_ECOLI_486_FMNAT, no gene assigned.
- NADH + H+ + Riboflavin => NAD + rbflvrd in the cytosol. ijo1366_ECOLI_894_FLVRx, no gene assigned.
- rbflvrd + 2 fecrm => 2 Fe2+ + 2 H+ + Riboflavin + 2 fecrm-un in the cytosol. Ferrichrome reductase, no gene assigned.
- [3Fe-4S] damaged iron-sulfur cluster + Fe2+ => [4Fe-4S] iron-sulfur cluster in the cytosol. Iron-sulfur cluster repair, no gene assigned.
- 2 Fe2+ + fadh2 + 2 IscS with bound sulfur + IscU scaffold protein => FAD + 6 H+ + 2 IscS sulfur acceptor protein + IscU with bound [2Fe-2S] cluster in the cytosol. ISC [2Fe-2S] Synthesis, no gene assigned.
- L-Cysteine + IscS sulfur acceptor protein => L-Alanine + IscS with bound sulfur in the cytosol. ISC Cysteine desulfuration, no gene assigned.
- NADH + IscS with bound sulfur + MoaD Protein with bound AMP => NAD + AMP + IscS sulfur acceptor protein + MoaD Protein with thiocarboxylate in the cytosol. MoaD sulfuration (nadh, assumed), no gene assigned.
- Cyclic pyranopterin monophosphate; C18239 + cu2 + 2 MoaD Protein with thiocarboxylate => 5 H+ + 2 MoaD Protein with carboxylate + Molybdopterin; C05924 in the cytosol. Molybdopterin synthase, no gene assigned.
- ATP + H+ + MoaD Protein with carboxylate => PPi + MoaD Protein with bound AMP in the cytosol. Molybdopterin synthase sulfurylase, no gene assigned.
- ATP + H+ + Molybdopterin; C05924 => PPi + Adenylated molybdopterin in the cytosol. Molybdopterin adenylyltransferase, no gene assigned.
- Molybdenum cofactor; C18237 + Adenylated molybdopterin => AMP + Bis-molybdenum cofactor + cu2 in the cytosol. Bis-molybdenum cofactor synthase, no gene assigned.
- GTP + H+ + Bis-molybdenum cofactor => PPi + Bis-molybdopterin mono-guanine dinucleotide in the cytosol. Bis-molybdopterin guanine dinucleotide synthase (single GDP), no gene assigned.
- GTP + H+ + Bis-molybdopterin mono-guanine dinucleotide => PPi + Bis-molybdopterin guanine dinucleotide in the cytosol. Bis-molybdopterin guanine dinucleotide synthase, no gene assigned.
- 2 H+ + Molybdate + Adenylated molybdopterin => H2O + AMP + cu2 + Molybdenum cofactor; C18237 in the cytosol. Molybdenum cofactor synthase, no gene assigned.
- 2 Fe2+ + fadh2 + 2 IscS with bound sulfur + IscU with bound [2Fe-2S] cluster => FAD + 6 H+ + 2 IscS sulfur acceptor protein + IscU with two bound [2Fe-2S] clusters in the cytosol. ISC [2Fe-2S] Synthesis II, no gene assigned.
- 2 H+ + fadh2 + IscU with two bound [2Fe-2S] clusters => FAD + IscU with bound [4Fe-4S] cluster in the cytosol. ISC [4Fe-4S] Reduction, no gene assigned.
- 4 H+ + IscU with bound [4Fe-4S] cluster => [4Fe-4S] iron-sulfur cluster + IscU scaffold protein in the cytosol. ISC [4Fe-4S] Transfer, no gene assigned.
- 4 H+ + IscU with bound [2Fe-2S] cluster => [2Fe-2S] iron-sulfur cluster + IscU scaffold protein in the cytosol. ISC [2Fe-2S] Transfer, no gene assigned.
- Fe2+ + scl => 3 H+ + Siroheme in the cytosol. ijo1366_ECOLI_755_SHCHF, no gene assigned.
- rbflvrd + 2 Generic ferrioxamine-Fe-III => 2 Fe2+ + 2 H+ + Riboflavin + 2 feoxam-un in the cytosol. ECOLI_27_FEOXAMR3, no gene assigned.
- S-Adenosyl-L-methionine + Malonyl-CoA => S-Adenosyl-homocysteine + Malonyl-CoA methyl ester in the cytosol. Malonyl-CoA methyltransferase, no gene assigned.
- S-Adenosyl-L-methionine + 2-Octaprenyl-6-hydroxyphenol => S-Adenosyl-homocysteine + H+ + 2-Octaprenyl-6-methoxyphenol in the cytosol. ijo1366_ECOLI_162_OHPHM, no gene assigned.
- NADPH + H+ + trdox => NADP + trdrd in the cytosol. ijo1366_ECOLI_919_TRDR, no gene assigned.
- gdp + trdrd => H2O + trdox + dGDP in the cytosol. ijo1366_ECOLI_801_RNDR2, no gene assigned.
- ATP + CoA + btn <=> PPi + AMP + Biotinyl-CoA in the cytosol. Biotin:CoA ligase (AMP-forming), no gene assigned.
- H+ + 4mpetz + 2mahmp => PPi + thmmp in the cytosol. ijo1366_ECOLI_152_TMPPP, no gene assigned.
- ATP + thmmp => ADP + TPP in the cytosol. ijo1366_ECOLI_564_TMPK, no gene assigned.
- NADPH + H+ + dxyl5p => NADP + 2me4p in the cytosol. ijo1366_ECOLI_724_DXPRIi, no gene assigned.
- CTP + H+ + 2me4p => PPi + 4c2me in the cytosol. ijo1366_ECOLI_156_MEPCT, no gene assigned.
- ATP + 4c2me => 2-phospho-4-(cytidine 5'-diphospho)-2-C-methyl-D-erythritol + ADP + H+ in the cytosol. ijo1366_ECOLI_252_CDPMEK, no gene assigned.